One subsystem of 1896971.0 (lanl/friendlyNets), a genome-scale metabolic model of Azospirillum sp. 47_25: 7 reactions and 6 genes.
The model file names no subsystems; reactions are grouped by the subsystem or pathway that their identifiers have in BiGG, VMH, KEGG or MetaCyc, so a group may be only a fragment of its pathway.

1. acetyl-CoA:L-serine O-acetyltransferase, EC 2.3.1.30
   Acetyl-CoA + L-Serine → CoA + O-Acetyl-L-serine  (cytosol)
   Genes: OLA80030.1

2. O3-acetyl-L-serine:hydrogen-sulfide 2-amino-2-carboxyethyltransferase, EC 2.5.1.47, 2.5.1.65
   H2S + O-Acetyl-L-serine → Acetate + L-Cysteine  (cytosol)
   Genes: OLA81723.1

3. O3-acetyl-L-serine:L-homocysteine S-(2-amino-2-carboxyethyl)transferase, EC 2.5.1.134
   Homocysteine + O-Acetyl-L-serine → Acetate + H+ + (2R)-2-azaniumyl-4-{[(2R)-2-azaniumyl-2-carboxylatoethyl]sulfanyl}butanoate  (cytosol)

4. S-methyl-5'-thioadenosine:phosphate S-methyl-5-thio-alpha-D-ribosyl-transferase, EC 2.4.2.28
   5-Methylthioadenosine + Phosphate ⇌ Adenine + methylthioribose-1-phosphate  (cytosol)
   Genes: OLA81028.1

5. ATP:L-methionine S-adenosyltransferase, EC 2.5.1.6
   L-Methionine + H2O + ATP → S-Adenosyl-L-methionine + Phosphate + PPi + H+  (cytosol)
   Genes: OLA79889.1

6. L-methionine:oxidized-thioredoxin S-oxidoreductase, EC 1.8.4.13, 1.8.4.14
   H2O + L-Methionine + trdox ⇌ L-Methionine S-oxide + trdrd  (cytosol)
   Genes: OLA79078.1

7. S-Adenosyl-L-homocysteine hydrolase, EC 3.3.1.1
   S-Adenosyl-homocysteine + H2O ⇌ Homocysteine + Adenosine  (cytosol)
   Genes: OLA81306.1

Subsystem: Cysteine and methionine metabolism